consensus_com (YunliEricHsieh/IMIC): Reactions with no subsystem (part 161 of 167)
Organism: an organism or community that the file does not name
47517 reactions and 12005 genes.

- S 3 hydroxy 6Z dodedecenyl CoA => H2O + Trans cis dodedec 2 6 dienoyl CoA in the cytosol_14. 3 hydroxyacyl CoA dehydratase  3 hydroxy  6Z  dodedecenyl CoA, encoded by HLV39_RS04235 or HLV39_RS03725.
- H2O + Trans cis dodedec 2 6 dienoyl CoA => 3 hydroxy 6Z dodedecenyl CoA in the cytosol_14. 3 hydroxyacyl Coa dehydratase   R  3 hydroxy  6Z  dodedecenyl CoA, encoded by HLV39_RS09945.
- 3 hydroxy 6Z dodedecenyl CoA => H2O + Trans cis dodedec 2 6 dienoyl CoA in the cytosol_14. 3 hydroxyacyl Coa dehydratase   R  3 hydroxy  6Z  dodedecenyl CoA, encoded by HLV39_RS09945.
- H2O + 3 hydroxy 6Z dodedecenyl CoA => H+ + 3 Hydroxydodecanoic 6 en acid + CoA in the cytosol_14. R hydroxy acyl CoA thioesterase  C121d6, encoded by HLV39_RS01170.
- 3 Hydroxydodecanoic 6 en acid + ATP + CoA => Diphosphate + AMP + 3 hydroxy 6Z dodedecenyl CoA in the cytosol_14. R 3 Hydroxyacid Acyl CoA Synthetase  C121d6, encoded by HLV39_RS02910 or HLV39_RS06845.
- NAD+ + S 3 hydroxy 6Z dodedecenyl CoA => H+ + NADH + 3 oxo 6Z dodedecenyl CoA in the cytosol_14. 3 hydroxyacyl CoA dehydrogenase  3 oxo  6Z  dodedecenyl CoA, encoded by HLV39_RS04235 or HLV39_RS12780.
- CoA + 3 oxo 6Z dodedecenyl CoA => Acetyl-CoA + 4 cis decenoyl CoA in the cytosol_14. Acetyl CoA C acyltransferase  4 cis decenoyl CoA, encoded by HLV39_RS04230.
- 2 H+ + FAD + 4 cis decenoyl CoA => FADH2 + 2 trans 4 cis decadienoyl CoA in the cytosol_14. Acyl CoA dehydrogenase  4 cis decenoyl CoA, encoded by HLV39_RS01875.
- H+ + NADPH + 2 trans 4 cis decadienoyl CoA => Trans-Dec-2-enoyl-CoA + NADP+ in the cytosol_14. 2 4 dienoyl CoA reductase, encoded by HLV39_RS12615.
- FADH2 + 2 trans 4 cis decadienoyl CoA => 2 H+ + FAD + 4 cis decenoyl CoA in the cytosol_14. Acyl CoA dehydrogenase  4 cis decenoyl CoA, encoded by HLV39_RS01875.
- H2O + 2 trans 4 cis decadienoyl CoA => 3 Hydroxy 4Z decenoyl CoA in the cytosol_14. 3 hydroxyacyl CoA dehydratase  3 hydroxy  4Z  decenyl CoA, encoded by HLV39_RS04235 or HLV39_RS03725.
- 3 Hydroxy 4Z decenoyl CoA => H2O + 2 trans 4 cis decadienoyl CoA in the cytosol_14. 3 hydroxyacyl CoA dehydratase  3 hydroxy  4Z  decenyl CoA, encoded by HLV39_RS04235 or HLV39_RS03725.
- H2O + 2 trans 4 cis decadienoyl CoA => 3 Hydroxy 4Z decenoyl CoA in the cytosol_14. 3 hydroxyacyl Coa dehydratase   R  3 hydroxy  4Z  decenyl CoA, encoded by HLV39_RS09945.
- 3 Hydroxy 4Z decenoyl CoA => H2O + 2 trans 4 cis decadienoyl CoA in the cytosol_14. 3 hydroxyacyl Coa dehydratase   R  3 hydroxy  4Z  decenyl CoA, encoded by HLV39_RS09945.
- H2O + 3 Hydroxy 4Z decenoyl CoA => H+ + 3 Hydroxy 4Z decenic acid + CoA in the cytosol_14. R hydroxy phenyl acyl CoA thioesterase  C101, encoded by HLV39_RS01170.
- 3 Hydroxy 4Z decenic acid + ATP + CoA => Diphosphate + AMP + 3 Hydroxy 4Z decenoyl CoA in the cytosol_14. R 3 Hydroxyacid Acyl CoA Synthetase  C101, encoded by HLV39_RS02910 or HLV39_RS06845.
- NADP+ + 3 Hydroxy 4Z decenoyl CoA => H+ + NADPH + 3 oxo 4Z decenoyl CoA in the cytosol_14. 3R  3 Hydroxyacyl CoANADP oxidoreductase, no gene assigned.
- H+ + NADPH + 3 oxo 4Z decenoyl CoA => NADP+ + 3 Hydroxy 4Z decenoyl CoA in the cytosol_14. 3R  3 Hydroxyacyl CoANADP oxidoreductase, no gene assigned.
- NAD+ + 3 Hydroxy 4Z decenoyl CoA => H+ + NADH + 3 oxo 4Z decenoyl CoA in the cytosol_14. 3 hydroxyacyl CoA dehydrogenase  3 oxo  4Z  decenyl CoA, encoded by HLV39_RS04235 or HLV39_RS12780.
- H+ + NADPH + 5-Dehydro-D-gluconate => D-Gluconate + NADP+ in the cytosol_14. 5-dehydro-D-gluconate reductase, encoded by HLV39_RS10180.
- D-Gluconate + NAD+ => H+ + NADH + 5-Dehydro-D-gluconate in the cytosol_14. 5-keto-D-gluconate 5-reductase, encoded by HLV39_RS10000 or HLV39_RS10180.
- H+ + NADH + 5-Dehydro-D-gluconate => D-Gluconate + NAD+ in the cytosol_14. 5-keto-D-gluconate 5-reductase, encoded by HLV39_RS10000 or HLV39_RS10180.
- D-Gluconate => 2-keto-3-deoxygluconate-c0 + H2O in the cytosol_14. D-gluconate hydro-lyase (2-dehydro-3-deoxy-D-gluconate-forming), encoded by HLV39_RS01230.
- 2-keto-3-deoxygluconate-c0 + NAD+ => H+ + NADH + 2,5-Diketo-3-deoxy-D-gluconate-c0 in the cytosol_14. 2-Dehydro-3-deoxy-D-gluconate:NAD+ 5-oxidoreductase, no gene assigned.
- H+ + NADH + 2,5-Diketo-3-deoxy-D-gluconate-c0 => 2-keto-3-deoxygluconate-c0 + NAD+ in the cytosol_14. 2-Dehydro-3-deoxy-D-gluconate:NAD+ 5-oxidoreductase, no gene assigned.
- ATP + 2-keto-3-deoxygluconate-c0 => H+ + ADP + 2-Dehydro-3-deoxy-D-gluconate 6-phosphate in the cytosol_14. ATP:2-dehydro-3-deoxy-D-gluconate 6-phosphotransferase_c, encoded by HLX43_01035 or HLX43_13265.
- 2,5-Diketo-3-deoxy-D-gluconate-c0 => 5-Dehydro-4-deoxy-D-glucuronate in the cytosol_14. 5-Dehydro-4-deoxy-D-glucuronate ketol-isomerase_c, encoded by HLX43_04205.
- 5-Dehydro-4-deoxy-D-glucuronate => 2,5-Diketo-3-deoxy-D-gluconate-c0 in the cytosol_14. 5-Dehydro-4-deoxy-D-glucuronate ketol-isomerase_c, encoded by HLX43_04205.
- ATP + D-Gluconate => H+ + ADP + 6-Phospho-D-gluconate in the cytosol_14. ATP:D-Gluconate 6-phosphotransferase_c, encoded by HLX43_11755.
- 2 H+ + FAD + Heptanoyl-COA => FADH2 + Hep 2 enoyl CoA in the cytosol_14. Acyl CoA dehydrogenase  heptanoyl CoA, encoded by HLV39_RS01875.
- H2O + Hep 2 enoyl CoA => 3 Hydroxyheptanoyl CoA in the cytosol_14. 3 hydroxyacyl CoA dehydratase  3 hydroxyheptanoyl CoA, encoded by HLV39_RS04235 or HLV39_RS03725.
- NAD+ + 3 Hydroxyheptanoyl CoA => H+ + NADH + 3 oxoheptanoyl CoA in the cytosol_14. 3 hydroxyacyl CoA dehydrogenase   3 oxoheptaryl CoA, encoded by HLV39_RS04235 or HLV39_RS12780.
- CoA + 3 oxoheptanoyl CoA => Acetyl-CoA + Pentanoyl-CoA in the cytosol_14. Acetyl CoA C acyltransferase  3 oxoheptaryl CoA, encoded by HLV39_RS04230.
- 3 Hydroxyheptanoyl CoA => H2O + Hep 2 enoyl CoA in the cytosol_14. 3 hydroxyacyl CoA dehydratase  3 hydroxyheptanoyl CoA, encoded by HLV39_RS04235 or HLV39_RS03725.
- FADH2 + Hep 2 enoyl CoA => 2 H+ + FAD + Heptanoyl-COA in the cytosol_14. Acyl CoA dehydrogenase  heptanoyl CoA, encoded by HLV39_RS01875.
- H2O + Heptanoyl-COA => H+ + Heptanoate + CoA in the cytosol_14. Fatty acid CoA thioesterase  heptanoate, encoded by HLV39_RS01170.
- Heptanoate + ATP + CoA => Diphosphate + AMP + Heptanoyl-COA in the cytosol_14. Acyl-CoA synthetase (7:0), encoded by HLV39_RS02910.
- H2O + Hep 2 enoyl CoA => 3 Hydroxyheptanoyl CoA in the cytosol_14. 3 hydroxyacyl Coa dehydratase   3R  3 hydroxyheptanoyl CoA, encoded by HLV39_RS08510 or HLV39_RS09945.
- 3 Hydroxyheptanoyl CoA => H2O + Hep 2 enoyl CoA in the cytosol_14. 3 hydroxyacyl Coa dehydratase   3R  3 hydroxyheptanoyl CoA, encoded by HLV39_RS08510 or HLV39_RS09945.
- H2O + 3 Hydroxyheptanoyl CoA => H+ + 3 hydroxyheptanoic acid + CoA in the cytosol_14. R hydroxy acyl CoA thioesterase  C70, encoded by HLV39_RS01170.
- 3 hydroxyheptanoic acid + ATP + CoA => Diphosphate + AMP + 3 Hydroxyheptanoyl CoA in the cytosol_14. R 3 Hydroxyacid Acyl CoA Synthetase  C70, encoded by HLV39_RS02910 or HLV39_RS06845.
- FAD + Nonanoyl CoA => 2 H+ + FADH2 + Nona 2 enoyl CoA in the cytosol_14. Acyl CoA dehydrogenase  nonanoyl CoA, encoded by HLV39_RS01875.
- H2O + Nona 2 enoyl CoA => 3 Hydroxynonanoyl CoA in the cytosol_14. 3 hydroxyacyl CoA dehydratase  3 hydroxynonanoyl CoA, encoded by HLV39_RS04235 or HLV39_RS03725.
- NAD+ + 3 Hydroxynonanoyl CoA => H+ + NADH + 3 Oxononanoyl CoA in the cytosol_14. 3 hydroxyacyl CoA dehydrogenase  3 oxononaryl CoA, encoded by HLV39_RS04235 or HLV39_RS12780.
- CoA + 3 Oxononanoyl CoA => Acetyl-CoA + Heptanoyl-COA in the cytosol_14. Acetyl CoA C acyltransferase  3 oxononaryl CoA, encoded by HLV39_RS04230.
- 3 Hydroxynonanoyl CoA => H2O + Nona 2 enoyl CoA in the cytosol_14. 3 hydroxyacyl CoA dehydratase  3 hydroxynonanoyl CoA, encoded by HLV39_RS04235 or HLV39_RS03725.
- 2 H+ + FADH2 + Nona 2 enoyl CoA => FAD + Nonanoyl CoA in the cytosol_14. Acyl CoA dehydrogenase  nonanoyl CoA, encoded by HLV39_RS01875.
- H2O + Nonanoyl CoA => H+ + Nonanoate + CoA in the cytosol_14. Fatty acid CoA thioesterase  nonanoate, encoded by HLV39_RS01170.
- Nonanoate + ATP + CoA => Diphosphate + AMP + Nonanoyl CoA in the cytosol_14. Fatty acid  CoA ligase  nonanoic acid, encoded by HLV39_RS02910.
- 2 H+ + NADH + Nonanoate => nonanal-c0 + NAD+ + H2O in the cytosol_14. aldehyde dehydrogenase [NAD(P)+], encoded by HLV39_RS00420 or HLV39_RS00495 or HLV39_RS05430 or HLV39_RS08530 or HLV39_RS12500 or HLV39_RS13475 or HLV39_RS13930.
- nonanal-c0 + NAD+ + H2O => 2 H+ + NADH + Nonanoate in the cytosol_14. aldehyde dehydrogenase [NAD(P)+], encoded by HLV39_RS00420 or HLV39_RS00495 or HLV39_RS05430 or HLV39_RS08530 or HLV39_RS12500 or HLV39_RS13475 or HLV39_RS13930.
- H2O + Nona 2 enoyl CoA => 3 Hydroxynonanoyl CoA in the cytosol_14. 3 hydroxyacyl Coa dehydratase   3R  3 hydroxynonanoyl CoA, encoded by HLV39_RS08510 or HLV39_RS09945.
- 3 Hydroxynonanoyl CoA => H2O + Nona 2 enoyl CoA in the cytosol_14. 3 hydroxyacyl Coa dehydratase   3R  3 hydroxynonanoyl CoA, encoded by HLV39_RS08510 or HLV39_RS09945.
- H2O + 3 Hydroxynonanoyl CoA => H+ + 3 hydroxynonanoic acid + CoA in the cytosol_14. R hydroxy acyl CoA thioesterase  C90, encoded by HLV39_RS01170.
- 3 hydroxynonanoic acid + ATP + CoA => Diphosphate + AMP + 3 Hydroxynonanoyl CoA in the cytosol_14. R 3 Hydroxyacid Acyl CoA Synthetase  C90, encoded by HLV39_RS02910 or HLV39_RS06845.
- 2 H+ + FAD + Phenyl Decanoyl CoA Phe C100CoA => FADH2 + Phenyl deca 2 enoyl CoA in the cytosol_14. Acyl CoA dehydrogenase  Phenyldecanoyl CoA, encoded by HLV39_RS01875 or HLV39_RS07255.
- H2O + Phenyl deca 2 enoyl CoA => 3 Hydroxyphenyldecanoyl CoA in the cytosol_14. 3 hydroxyacyl CoA dehydratase  3 hydroxyphenyldecanoyl CoA, encoded by HLV39_RS04235 or HLV39_RS03725.
- NAD+ + 3 Hydroxyphenyldecanoyl CoA => H+ + NADH + 3 Oxophenyldecanoyl CoA in the cytosol_14. 3 hydroxyacyl CoA dehydrogenase  3 oxophenydecanoyl CoA, encoded by HLV39_RS04235.
- CoA + 3 Oxophenyldecanoyl CoA => Acetyl-CoA + Phenyl Octanoyl CoA Phe C80CoA in the cytosol_14. Acetyl CoA C acyltransferase  3 oxophenyldecanoyl CoA, encoded by HLV39_RS04230.
- 2 H+ + FAD + Phenyl Octanoyl CoA Phe C80CoA => FADH2 + Phenyl octa 2 enoyl CoA in the cytosol_14. Acyl CoA dehydrogenase  Phenyloctanoyl CoA, encoded by HLV39_RS01875 or HLV39_RS07255.
- H2O + Phenyl octa 2 enoyl CoA => 3 Hydroxyphenyloctanoyl CoA in the cytosol_14. 3 hydroxyacyl CoA dehydratase  3 hydroxyphenyloctanoyl CoA, encoded by HLV39_RS04235 or HLV39_RS03725.
- NAD+ + 3 Hydroxyphenyloctanoyl CoA => H+ + NADH + 3 Oxophenyloctanoyl CoA in the cytosol_14. 3 hydroxyacyl CoA dehydrogenase  3 oxophenyoctanoyl CoA, encoded by HLV39_RS04235.
- CoA + 3 Oxophenyloctanoyl CoA => Acetyl-CoA + Phenyl Hexanoyl CoA Phe C160CoA in the cytosol_14. Acetyl CoA C acyltransferase  3 oxophenyloctanoyl CoA, encoded by HLV39_RS04230.
- 2 H+ + FAD + Phenyl Hexanoyl CoA Phe C160CoA => FADH2 + Phenyl hexa 2 enoyl CoA in the cytosol_14. Acyl CoA dehydrogenase  Phenylhexanoyl CoA, encoded by HLV39_RS01875 or HLV39_RS07255.
- H2O + Phenyl hexa 2 enoyl CoA => 3 Hydroxyphenylhexanoyl CoA in the cytosol_14. 3 hydroxyacyl CoA dehydratase  3 hydroxyphenylhexanoyl CoA, encoded by HLV39_RS04235 or HLV39_RS03725.
- NAD+ + 3 Hydroxyphenylhexanoyl CoA => H+ + NADH + 3 Oxophenylhexanoyl CoA in the cytosol_14. 3 hydroxyacyl CoA dehydrogenase  3 oxophenyhexanoyl CoA, encoded by HLV39_RS04235.
- CoA + 3 Oxophenylhexanoyl CoA => Acetyl-CoA + 4 Phenyl butyryl CoA Phe C4CoA in the cytosol_14. Acetyl CoA C acyltransferase  3 oxophenylhexanoyl CoA, encoded by HLV39_RS04230.
- 2 H+ + FAD + 4 Phenyl butyryl CoA Phe C4CoA => FADH2 + 4 Phenyl but 2 enoyl CoA in the cytosol_14. Acyl CoA dehydrogenase  Phenylbutyryl CoA, encoded by HLV39_RS01875 or HLV39_RS07255.
- H2O + 4 Phenyl but 2 enoyl CoA => 3 Hydroxyphenylbutanoyl CoA in the cytosol_14. 3 hydroxyacyl CoA dehydratase  3 hydroxyphenylbutyryl CoA, encoded by HLV39_RS04235 or HLV39_RS03725.
- NAD+ + 3 Hydroxyphenylbutanoyl CoA => H+ + NADH + 3 Oxophenylbutanoyl CoA in the cytosol_14. 3 hydroxyacyl CoA dehydrogenase  3 oxophenybutyryl CoA, encoded by HLV39_RS04235.
- CoA + 3 Oxophenylbutanoyl CoA => Acetyl-CoA + Phenylacetyl-CoA in the cytosol_14. Acetyl CoA C acyltransferase  3 oxophenylbutyryl CoA, encoded by HLV39_RS04230.
- 3 Hydroxyphenylbutanoyl CoA => H2O + 4 Phenyl but 2 enoyl CoA in the cytosol_14. 3 hydroxyacyl CoA dehydratase  3 hydroxyphenylbutyryl CoA, encoded by HLV39_RS04235 or HLV39_RS03725.
- FADH2 + 4 Phenyl but 2 enoyl CoA => 2 H+ + FAD + 4 Phenyl butyryl CoA Phe C4CoA in the cytosol_14. Acyl CoA dehydrogenase  Phenylbutyryl CoA, encoded by HLV39_RS01875 or HLV39_RS07255.
- H2O + 4 Phenyl but 2 enoyl CoA => 3 Hydroxyphenylbutanoyl CoA in the cytosol_14. 3 hydroxyacyl Coa dehydratase   3R  3 hydroxyphenylbutanoyl CoA, encoded by HLV39_RS09945.
- 3 Hydroxyphenylbutanoyl CoA => H2O + 4 Phenyl but 2 enoyl CoA in the cytosol_14. 3 hydroxyacyl Coa dehydratase   3R  3 hydroxyphenylbutanoyl CoA, encoded by HLV39_RS09945.
- H2O + 3 Hydroxyphenylbutanoyl CoA => H+ + 3 Hydroxyphenylbutanoic acid + CoA in the cytosol_14. R hydroxy phenyl acyl CoA thioesterase  Phenyl C40, encoded by HLV39_RS01170.
- 3 Hydroxyphenylbutanoic acid + ATP + CoA => Diphosphate + AMP + 3 Hydroxyphenylbutanoyl CoA in the cytosol_14. R 3 Hydroxyacid Acyl CoA Synthetase  Phenyl C40, encoded by HLV39_RS02910.
- 3 Hydroxyphenylhexanoyl CoA => H2O + Phenyl hexa 2 enoyl CoA in the cytosol_14. 3 hydroxyacyl CoA dehydratase  3 hydroxyphenylhexanoyl CoA, encoded by HLV39_RS04235 or HLV39_RS03725.
- FADH2 + Phenyl hexa 2 enoyl CoA => 2 H+ + FAD + Phenyl Hexanoyl CoA Phe C160CoA in the cytosol_14. Acyl CoA dehydrogenase  Phenylhexanoyl CoA, encoded by HLV39_RS01875 or HLV39_RS07255.
- H2O + Phenyl hexa 2 enoyl CoA => 3 Hydroxyphenylhexanoyl CoA in the cytosol_14. 3 hydroxyacyl Coa dehydratase   3R  3 hydroxyphenylhexanoyl CoA, encoded by HLV39_RS08510 or HLV39_RS09945.
- 3 Hydroxyphenylhexanoyl CoA => H2O + Phenyl hexa 2 enoyl CoA in the cytosol_14. 3 hydroxyacyl Coa dehydratase   3R  3 hydroxyphenylhexanoyl CoA, encoded by HLV39_RS08510 or HLV39_RS09945.
- H2O + 3 Hydroxyphenylhexanoyl CoA => H+ + 3 Hydroxy 6 phenylhexanoic acid + CoA in the cytosol_14. R hydroxy phenyl acyl CoA thioesterase  Phenyl C60, encoded by HLV39_RS01170.
- 3 Hydroxy 6 phenylhexanoic acid + ATP + CoA => Diphosphate + AMP + 3 Hydroxyphenylhexanoyl CoA in the cytosol_14. R 3 Hydroxyacid Acyl CoA Synthetase  Phenyl C60, encoded by HLV39_RS02910.
- 3 Hydroxyphenyloctanoyl CoA => H2O + Phenyl octa 2 enoyl CoA in the cytosol_14. 3 hydroxyacyl CoA dehydratase  3 hydroxyphenyloctanoyl CoA, encoded by HLV39_RS04235 or HLV39_RS03725.
- FADH2 + Phenyl octa 2 enoyl CoA => 2 H+ + FAD + Phenyl Octanoyl CoA Phe C80CoA in the cytosol_14. Acyl CoA dehydrogenase  Phenyloctanoyl CoA, encoded by HLV39_RS01875 or HLV39_RS07255.
- H2O + Phenyl octa 2 enoyl CoA => 3 Hydroxyphenyloctanoyl CoA in the cytosol_14. 3 hydroxyacyl Coa dehydratase   3R  3 hydroxyphenyloctanoyl CoA, encoded by HLV39_RS08510 or HLV39_RS09945.
- 3 Hydroxyphenyloctanoyl CoA => H2O + Phenyl octa 2 enoyl CoA in the cytosol_14. 3 hydroxyacyl Coa dehydratase   3R  3 hydroxyphenyloctanoyl CoA, encoded by HLV39_RS08510 or HLV39_RS09945.
- H2O + 3 Hydroxyphenyloctanoyl CoA => H+ + 3 Hydroxy 8 phenyloctanoic acid + CoA in the cytosol_14. R hydroxy phenyl acyl CoA thioesterase  Phenyl C80, encoded by HLV39_RS01170.
- 3 Hydroxy 8 phenyloctanoic acid + ATP + CoA => Diphosphate + AMP + 3 Hydroxyphenyloctanoyl CoA in the cytosol_14. R 3 Hydroxyacid Acyl CoA Synthetase  Phenyl C80, encoded by HLV39_RS02910.
- 3 Hydroxyphenyldecanoyl CoA => H2O + Phenyl deca 2 enoyl CoA in the cytosol_14. 3 hydroxyacyl CoA dehydratase  3 hydroxyphenyldecanoyl CoA, encoded by HLV39_RS04235 or HLV39_RS03725.
- FADH2 + Phenyl deca 2 enoyl CoA => 2 H+ + FAD + Phenyl Decanoyl CoA Phe C100CoA in the cytosol_14. Acyl CoA dehydrogenase  Phenyldecanoyl CoA, encoded by HLV39_RS01875 or HLV39_RS07255.
- H2O + Phenyl deca 2 enoyl CoA => 3 Hydroxyphenyldecanoyl CoA in the cytosol_14. 3 hydroxyacyl Coa dehydratase   3R  3 hydroxyphenyldecanoyl CoA, encoded by HLV39_RS09945.
- 3 Hydroxyphenyldecanoyl CoA => H2O + Phenyl deca 2 enoyl CoA in the cytosol_14. 3 hydroxyacyl Coa dehydratase   3R  3 hydroxyphenyldecanoyl CoA, encoded by HLV39_RS09945.
- H2O + 3 Hydroxyphenyldecanoyl CoA => H+ + 3 Hydroxy 10 phenyldecanoic acid + CoA in the cytosol_14. R hydroxy phenyl acyl CoA thioesterase  Phenyl C100, encoded by HLV39_RS01170.
- 3 Hydroxy 10 phenyldecanoic acid + ATP + CoA => Diphosphate + AMP + 3 Hydroxyphenyldecanoyl CoA in the cytosol_14. R 3 Hydroxyacid Acyl CoA Synthetase  Phenyl C100, encoded by HLV39_RS02910.
- 2 H+ + FAD + Phenyl nonanoyl CoA Phe C90CoA => FADH2 + Phenyl nona 2 enoyl CoA in the cytosol_14. Acyl CoA dehydrogenase  Phenylnonanoyl CoA, encoded by HLV39_RS01875 or HLV39_RS07255.
- H2O + Phenyl nona 2 enoyl CoA => 3 Hydroxyphenylnonanoyl CoA in the cytosol_14. 3 hydroxyacyl CoA dehydratase  3 hydroxyphenylnonanoyl CoA, encoded by HLV39_RS04235 or HLV39_RS03725.
- NAD+ + 3 Hydroxyphenylnonanoyl CoA => H+ + NADH + 3 Oxophenylnonanoyl CoA in the cytosol_14. 3 hydroxyacyl CoA dehydrogenase  3 oxophenynonanoyl CoA, encoded by HLV39_RS04235.
- CoA + 3 Oxophenylnonanoyl CoA => Acetyl-CoA + Phenyl Heptanoyl CoA Phe C70CoA in the cytosol_14. Acetyl CoA C acyltransferase  3 oxophenylnonanoyl CoA, encoded by HLV39_RS04230.
- 2 H+ + FAD + Phenyl Heptanoyl CoA Phe C70CoA => FADH2 + Phenyl hepta 2 enoyl CoA in the cytosol_14. Acyl CoA dehydrogenase  Phenylheptanoyl CoA, encoded by HLV39_RS01875 or HLV39_RS07255.
- H2O + Phenyl hepta 2 enoyl CoA => 3 Hydroxyphenylheptanoyl CoA in the cytosol_14. 3 hydroxyacyl CoA dehydratase  3 hydroxyphenylheptanoyl CoA, encoded by HLV39_RS04235 or HLV39_RS03725.
- NAD+ + 3 Hydroxyphenylheptanoyl CoA => H+ + NADH + 3 Oxophenylheptanoyl CoA in the cytosol_14. 3 hydroxyacyl CoA dehydrogenase  3 oxophenyheptanoyl CoA, encoded by HLV39_RS04235.
- CoA + 3 Oxophenylheptanoyl CoA => Acetyl-CoA + Phenyl Pentanoyl CoA Phe C50CoA in the cytosol_14. Acetyl CoA C acyltransferase  3 oxophenylheptanoyl CoA, encoded by HLV39_RS04230.
- 2 H+ + FAD + Phenyl Pentanoyl CoA Phe C50CoA => FADH2 + Phenyl pent 2 enoyl CoA in the cytosol_14. Acyl CoA dehydrogenase  Phenylpentanoyl CoA, encoded by HLV39_RS01875 or HLV39_RS07255.
- H2O + Phenyl pent 2 enoyl CoA => 3 Hydroxyphenylpentanoyl CoA in the cytosol_14. 3 hydroxyacyl CoA dehydratase  3 hydroxyphenylpentanoyl CoA, encoded by HLV39_RS04235 or HLV39_RS03725.
- NAD+ + 3 Hydroxyphenylpentanoyl CoA => H+ + NADH + 3 Oxophenylpentanoyl CoA in the cytosol_14. 3 hydroxyacyl CoA dehydrogenase  3 oxophenypentanoyl CoA, encoded by HLV39_RS04235.
- CoA + 3 Oxophenylpentanoyl CoA => Acetyl-CoA + 3 Phenyl propionyl CoA Phe C30 CoA in the cytosol_14. Acetyl CoA C acyltransferase  3 oxophenylpentaoyl CoA, encoded by HLV39_RS04230.
- 2 H+ + FAD + 3 Phenyl propionyl CoA Phe C30 CoA => FADH2 + Cinnamoyl CoA in the cytosol_14. Acyl CoA dehydrogenase  Phenylpropionyl CoA, encoded by HLV39_RS01875 or HLV39_RS07255.
- H2O + Cinnamoyl CoA => H+ + CoA + Trans-Cinnamate in the cytosol_14. Cinnamoyl CoA Hydrolase, no gene assigned.
- H+ + NADH + O2 + Trans-Cinnamate => Cis-3-(3-carboxyethenyl)-3,5-cyclohexadiene-1,2-diol + NAD+ in the cytosol_14. Cinnamate dioxygenase, no gene assigned.
- Cis-3-(3-carboxyethenyl)-3,5-cyclohexadiene-1,2-diol + NAD+ => H+ + NADH + 2,3-dihydroxicinnamic acid in the cytosol_14. 2,3-dihydroxycinnamate dehydrogenase, no gene assigned.
- 2,3-dihydroxicinnamic acid + O2 => H+ + 2-hydroxy-6-ketononatrienedioate in the cytosol_14. 2,3-dihydroxycinnamate 1,2-dioxygenase, no gene assigned.
- 2-hydroxy-6-ketononatrienedioate + H2O => H+ + 2-Oxopent-4-enoate + Fumarate in the cytosol_14. 2-hydroxy-6-ketononotrienedioate hydrolase, no gene assigned.
- 2-Oxopent-4-enoate + H2O => 4-Hydroxy-2-oxopentanoate in the cytosol_14. 2-oxopent-4-enoate hydratase, encoded by HLV39_RS05440 or HLV39_RS05455.
- FADH2 + Cinnamoyl CoA => 2 H+ + FAD + 3 Phenyl propionyl CoA Phe C30 CoA in the cytosol_14. Acyl CoA dehydrogenase  Phenylpropionyl CoA, encoded by HLV39_RS01875 or HLV39_RS07255.
- 3 Hydroxyphenylpentanoyl CoA => H2O + Phenyl pent 2 enoyl CoA in the cytosol_14. 3 hydroxyacyl CoA dehydratase  3 hydroxyphenylpentanoyl CoA, encoded by HLV39_RS04235 or HLV39_RS03725.
- FADH2 + Phenyl pent 2 enoyl CoA => 2 H+ + FAD + Phenyl Pentanoyl CoA Phe C50CoA in the cytosol_14. Acyl CoA dehydrogenase  Phenylpentanoyl CoA, encoded by HLV39_RS01875 or HLV39_RS07255.
- H2O + Phenyl pent 2 enoyl CoA => 3 Hydroxyphenylpentanoyl CoA in the cytosol_14. 3 hydroxyacyl Coa dehydratase   3R  3 hydroxyphenylpentanoyl CoA, encoded by HLV39_RS08510 or HLV39_RS09945.
- 3 Hydroxyphenylpentanoyl CoA => H2O + Phenyl pent 2 enoyl CoA in the cytosol_14. 3 hydroxyacyl Coa dehydratase   3R  3 hydroxyphenylpentanoyl CoA, encoded by HLV39_RS08510 or HLV39_RS09945.
- H2O + 3 Hydroxyphenylpentanoyl CoA => H+ + 3 Hydroxy 5 phenylpentanoic acic + CoA in the cytosol_14. R hydroxy phenyl acyl CoA thioesterase  Phenyl C50, encoded by HLV39_RS01170.
- 3 Hydroxy 5 phenylpentanoic acic + ATP + CoA => Diphosphate + AMP + 3 Hydroxyphenylpentanoyl CoA in the cytosol_14. R 3 Hydroxyacid Acyl CoA Synthetase  Phenyl C50, encoded by HLV39_RS02910.
- 3 Hydroxyphenylheptanoyl CoA => H2O + Phenyl hepta 2 enoyl CoA in the cytosol_14. 3 hydroxyacyl CoA dehydratase  3 hydroxyphenylheptanoyl CoA, encoded by HLV39_RS04235 or HLV39_RS03725.
- FADH2 + Phenyl hepta 2 enoyl CoA => 2 H+ + FAD + Phenyl Heptanoyl CoA Phe C70CoA in the cytosol_14. Acyl CoA dehydrogenase  Phenylheptanoyl CoA, encoded by HLV39_RS01875 or HLV39_RS07255.
- H2O + Phenyl hepta 2 enoyl CoA => 3 Hydroxyphenylheptanoyl CoA in the cytosol_14. 3 hydroxyacyl Coa dehydratase   3R  3 hydroxyphenylheptanoyl CoA, encoded by HLV39_RS08510 or HLV39_RS09945.
- 3 Hydroxyphenylheptanoyl CoA => H2O + Phenyl hepta 2 enoyl CoA in the cytosol_14. 3 hydroxyacyl Coa dehydratase   3R  3 hydroxyphenylheptanoyl CoA, encoded by HLV39_RS08510 or HLV39_RS09945.
- H2O + 3 Hydroxyphenylheptanoyl CoA => H+ + 3 Hydroxy 7 phenylheptanoic acid + CoA in the cytosol_14. R hydroxy phenyl acyl CoA thioesterase  Phenyl C70, encoded by HLV39_RS01170.
- 3 Hydroxy 7 phenylheptanoic acid + ATP + CoA => Diphosphate + AMP + 3 Hydroxyphenylheptanoyl CoA in the cytosol_14. R 3 Hydroxyacid Acyl CoA Synthetase  Phenyl C70, encoded by HLV39_RS02910.
- 3 Hydroxyphenylnonanoyl CoA => H2O + Phenyl nona 2 enoyl CoA in the cytosol_14. 3 hydroxyacyl CoA dehydratase  3 hydroxyphenylnonanoyl CoA, encoded by HLV39_RS04235 or HLV39_RS03725.
- FADH2 + Phenyl nona 2 enoyl CoA => 2 H+ + FAD + Phenyl nonanoyl CoA Phe C90CoA in the cytosol_14. Acyl CoA dehydrogenase  Phenylnonanoyl CoA, encoded by HLV39_RS01875 or HLV39_RS07255.
- H2O + Phenyl nona 2 enoyl CoA => 3 Hydroxyphenylnonanoyl CoA in the cytosol_14. 3 hydroxyacyl Coa dehydratase   3R  3 hydroxyphenylnonanoyl CoA, encoded by HLV39_RS08510 or HLV39_RS09945.
- 3 Hydroxyphenylnonanoyl CoA => H2O + Phenyl nona 2 enoyl CoA in the cytosol_14. 3 hydroxyacyl Coa dehydratase   3R  3 hydroxyphenylnonanoyl CoA, encoded by HLV39_RS08510 or HLV39_RS09945.
- H2O + 3 Hydroxyphenylnonanoyl CoA => H+ + 3 Hydroxy 9 phenylnonanoic acid + CoA in the cytosol_14. R hydroxy phenyl acyl CoA thioesterase  Phenyl C90, encoded by HLV39_RS01170.
- 3 Hydroxy 9 phenylnonanoic acid + ATP + CoA => Diphosphate + AMP + 3 Hydroxyphenylnonanoyl CoA in the cytosol_14. R 3 Hydroxyacid Acyl CoA Synthetase  Phenyl C90, encoded by HLV39_RS02910.
- 2 H+ + FAD + 6 Acetylthiohexanoyl CoA => FADH2 + 6 acetylthiohex 2 enoyl CoA in the cytosol_14. Acyl CoA dehydrogenase  6 acetylthiohexanoyl CoA, encoded by HLV39_RS01875.
- H2O + 6 acetylthiohex 2 enoyl CoA => 3 Hydroxy 6 acetylthiohexanoyl CoA in the cytosol_14. 3 hydroxyacyl CoA dehydratase  3 hydroxy 6 acetylthiohexanoyl CoA, encoded by HLV39_RS04235 or HLV39_RS03725.
- NAD+ + 3 Hydroxy 6 acetylthiohexanoyl CoA => H+ + NADH + 3 Oxo 6 acetylthiohexanoyl CoA in the cytosol_14. 3 hydroxyacyl CoA dehydrogenase  3 oxo 6acetylthiohexanoyl CoA, encoded by HLV39_RS04235 or HLV39_RS12780.
- CoA + 3 Oxo 6 acetylthiohexanoyl CoA => Acetyl-CoA + 4 Acetylthiobutanoyl CoA in the cytosol_14. Acetyl CoA C acyltransferase  3 oxo 6 acetylthiohexanoyl CoA, encoded by HLV39_RS04230.
- 2 H+ + FAD + 4 Acetylthiobutanoyl CoA => FADH2 + 4 acetylthiobut 2 enoyl CoA in the cytosol_14. Acyl CoA dehydrogenase  4 acetylthiobutanoyl CoA, encoded by HLV39_RS01875.
- H2O + 4 acetylthiobut 2 enoyl CoA => 3 Hydroxy 4 acetylthiobutanyl CoA in the cytosol_14. 3 hydroxyacyl CoA dehydratase  3 hydroxy 4 acetylthiobutanoyl CoA, encoded by HLV39_RS04235 or HLV39_RS03725.
- H2O + 3 Hydroxy 4 acetylthiobutanyl CoA => H+ + 3 Hydroxy 4 acetylthiobutanoic acid + CoA in the cytosol_14. 3 Hydroxy 4 Acetylthiobutanoyl CoA Hydrolase, encoded by HLV39_RS01170.
- 3 Hydroxy 4 acetylthiobutanyl CoA => H2O + 4 acetylthiobut 2 enoyl CoA in the cytosol_14. 3 hydroxyacyl CoA dehydratase  3 hydroxy 4 acetylthiobutanoyl CoA, encoded by HLV39_RS04235 or HLV39_RS03725.
- FADH2 + 4 acetylthiobut 2 enoyl CoA => 2 H+ + FAD + 4 Acetylthiobutanoyl CoA in the cytosol_14. Acyl CoA dehydrogenase  4 acetylthiobutanoyl CoA, encoded by HLV39_RS01875.
- H2O + 4 acetylthiobut 2 enoyl CoA => 3 Hydroxy 4 acetylthiobutanyl CoA in the cytosol_14. 3 hydroxyacyl Coa dehydratase   3R  3 hydroxy 4 acetylthiobutanoyl CoA, encoded by HLV39_RS09945.
- 3 Hydroxy 4 acetylthiobutanyl CoA => H2O + 4 acetylthiobut 2 enoyl CoA in the cytosol_14. 3 hydroxyacyl Coa dehydratase   3R  3 hydroxy 4 acetylthiobutanoyl CoA, encoded by HLV39_RS09945.
- H2O + 3 Hydroxy 4 acetylthiobutanyl CoA => H+ + 3 Hydroxy 4 acetylthiobutanoic acid + CoA in the cytosol_14. R hydroxy acetylthio acyl CoA thioesterase  Acetylthio C40, encoded by HLV39_RS01170.
- 3 Hydroxy 4 acetylthiobutanoic acid + ATP + CoA => Diphosphate + AMP + 3 Hydroxy 4 acetylthiobutanyl CoA in the cytosol_14. R 3 Hydroxyacid Acyl CoA Synthetase  Acetylthio C40, encoded by HLV39_RS02910.
- 3 Hydroxy 6 acetylthiohexanoyl CoA => H2O + 6 acetylthiohex 2 enoyl CoA in the cytosol_14. 3 hydroxyacyl CoA dehydratase  3 hydroxy 6 acetylthiohexanoyl CoA, encoded by HLV39_RS04235 or HLV39_RS03725.
- FADH2 + 6 acetylthiohex 2 enoyl CoA => 2 H+ + FAD + 6 Acetylthiohexanoyl CoA in the cytosol_14. Acyl CoA dehydrogenase  6 acetylthiohexanoyl CoA, encoded by HLV39_RS01875.
- H2O + 6 acetylthiohex 2 enoyl CoA => 3 Hydroxy 6 acetylthiohexanoyl CoA in the cytosol_14. 3 hydroxyacyl Coa dehydratase   3R  3 hydroxy 6 acetylthiohexanoyl CoA, encoded by HLV39_RS08510 or HLV39_RS09945.
- 3 Hydroxy 6 acetylthiohexanoyl CoA => H2O + 6 acetylthiohex 2 enoyl CoA in the cytosol_14. 3 hydroxyacyl Coa dehydratase   3R  3 hydroxy 6 acetylthiohexanoyl CoA, encoded by HLV39_RS08510 or HLV39_RS09945.
- H2O + 3 Hydroxy 6 acetylthiohexanoyl CoA => H+ + 3 Hydroxy 6acetylthiohexanoic acid + CoA in the cytosol_14. R hydroxy acetylthio acyl CoA thioesterase  Acetylthio C60, encoded by HLV39_RS01170.
- 3 Hydroxy 6acetylthiohexanoic acid + ATP + CoA => Diphosphate + AMP + 3 Hydroxy 6 acetylthiohexanoyl CoA in the cytosol_14. R 3 Hydroxyacid Acyl CoA Synthetase  Acetylthio C60, encoded by HLV39_RS02910.
- FAD + Vaccenyl coenzyme A => FADH2 + Trans cis octadeca 2 11 dienoyl CoA in the cytosol_14. Acyl CoA dehydrogenase  vaccenyl CoA, encoded by HLV39_RS01875.
- FADH2 + Trans cis octadeca 2 11 dienoyl CoA => FAD + Vaccenyl coenzyme A in the cytosol_14. Acyl CoA dehydrogenase  vaccenyl CoA, encoded by HLV39_RS01875.
- Vaccenyl coenzyme A + H2O => H+ + CoA + Vaccenic acid in the cytosol_14. Palmitoyl Coenzyme A Hydrolase, encoded by HLV39_RS01170.
- ATP + CoA + Vaccenic acid => Diphosphate + Vaccenyl coenzyme A + AMP in the cytosol_14. Fatty-acid--CoA ligase, encoded by HLV39_RS02910.
- H2O + Trans cis octadeca 2 11 dienoyl CoA => 3 hydroxy 11Z octadecenyl CoA in the cytosol_14. 3 hydroxyacyl CoA dehydratase  3 hydroxy  11Z  octadecenyl CoA, encoded by HLV39_RS04235 or HLV39_RS03725.
- 3 hydroxy 11Z octadecenyl CoA => H2O + Trans cis octadeca 2 11 dienoyl CoA in the cytosol_14. 3 hydroxyacyl CoA dehydratase  3 hydroxy  11Z  octadecenyl CoA, encoded by HLV39_RS04235 or HLV39_RS03725.
- NAD+ + 3 hydroxy 11Z octadecenyl CoA => H+ + NADH + 3 oxo 11Z octadecenyl CoA in the cytosol_14. 3 hydroxyacyl CoA dehydrogenase  3 oxo  11Z  octadecenyl CoA, encoded by HLV39_RS04235 or HLV39_RS12780.
- CoA + 3 oxo 11Z octadecenyl CoA => Acetyl-CoA + Hexadecenoyl-CoA (n-C16:1CoA) in the cytosol_14. Acetyl CoA C acyltransferase  cis hexadec 9 enoyl CoA, encoded by HLV39_RS04230.
- 2 H+ + FAD + Petroselenic coenzyme A => FADH2 + Trans cis octadeca 2 6 dienoyl CoA in the cytosol_14. Acyl CoA dehydrogenase  petroselenyl CoA, encoded by HLV39_RS01875.
- FADH2 + Trans cis octadeca 2 6 dienoyl CoA => 2 H+ + FAD + Petroselenic coenzyme A in the cytosol_14. Acyl CoA dehydrogenase  petroselenyl CoA, encoded by HLV39_RS01875.
- H2O + Trans cis octadeca 2 6 dienoyl CoA => S 3 hydroxy 6Z octadecenyl CoA in the cytosol_14. 3 hydroxyacyl CoA dehydratase  3 hydroxy  6Z  octadecenyl CoA, encoded by HLV39_RS04235 or HLV39_RS03725.
- S 3 hydroxy 6Z octadecenyl CoA => H2O + Trans cis octadeca 2 6 dienoyl CoA in the cytosol_14. 3 hydroxyacyl CoA dehydratase  3 hydroxy  6Z  octadecenyl CoA, encoded by HLV39_RS04235 or HLV39_RS03725.
- NAD+ + S 3 hydroxy 6Z octadecenyl CoA => H+ + NADH + 3 oxo 6Z octadecenyl CoA in the cytosol_14. 3 hydroxyacyl CoA dehydrogenase  3 oxo  6Z  octadecenyl CoA, encoded by HLV39_RS04235 or HLV39_RS12780.
- CoA + 3 oxo 6Z octadecenyl CoA => Acetyl-CoA + Cis hexadec 4 enoyl CoA in the cytosol_14. Acetyl CoA C acyltransferase  cis hexadec 4 enoyl CoA, encoded by HLV39_RS04230.
- H+ + FAD + Cis hexadec 4 enoyl CoA => FADH2 + Trans cis hexadeca 2 4 dienoyl CoA in the cytosol_14. Acyl CoA dehydrogenase  cis hexadec 4 enoyl CoA, encoded by HLV39_RS01875.
- FADH2 + Trans cis hexadeca 2 4 dienoyl CoA => H+ + FAD + Cis hexadec 4 enoyl CoA in the cytosol_14. Acyl CoA dehydrogenase  cis hexadec 4 enoyl CoA, encoded by HLV39_RS01875.
- H2O + Trans cis hexadeca 2 4 dienoyl CoA => S 3 hydroxy 4Z hexadecenyl CoA in the cytosol_14. 3 hydroxyacyl CoA dehydratase  3 hydroxy  4Z  hexadecenyl CoA, encoded by HLV39_RS04235 or HLV39_RS03725.
- S 3 hydroxy 4Z hexadecenyl CoA => H2O + Trans cis hexadeca 2 4 dienoyl CoA in the cytosol_14. 3 hydroxyacyl CoA dehydratase  3 hydroxy  4Z  hexadecenyl CoA, encoded by HLV39_RS04235 or HLV39_RS03725.
- NAD+ + S 3 hydroxy 4Z hexadecenyl CoA => H+ + NADH + 3 oxo 4Z hexadecenyl CoA in the cytosol_14. 3 hydroxyacyl CoA dehydrogenase  3 oxo  4Z  hexadecenyl CoA, encoded by HLV39_RS04235 or HLV39_RS12780.
- CoA + 3 oxo 4Z hexadecenyl CoA => Acetyl-CoA + Cis tetradec 2 enoyl CoATetradecenoyl CoA n C141 2Z CoA in the cytosol_14. Acetyl CoA C acyltransferase  cis tetradec 2 enoyl CoA, encoded by HLV39_RS04230.
- FAD + Linoleic coenzyme A => 2 H+ + FADH2 + Trans cis cis octadeca 2 9 12 trienoyl CoA in the cytosol_14. Acyl CoA dehydrogenase  linoleic coenzyme A, encoded by HLV39_RS01875.
- 2 H+ + FADH2 + Trans cis cis octadeca 2 9 12 trienoyl CoA => FAD + Linoleic coenzyme A in the cytosol_14. Acyl CoA dehydrogenase  linoleic coenzyme A, encoded by HLV39_RS01875.
- Linoleic coenzyme A + H2O => H+ + Linoleic acid (all cis C18:2) n-6 + CoA in the cytosol_14. Linoleoyl-CoA hydrolase (18:2(9Z,12Z)), encoded by HLV39_RS01170.
- Linoleic acid (all cis C18:2) n-6 + ATP + CoA => Diphosphate + AMP + Linoleic coenzyme A in the cytosol_14. Linoleic acid:CoA ligase (AMP-forming), encoded by HLV39_RS02910.
- H2O + Trans cis cis octadeca 2 9 12 trienoyl CoA => S 3 hydroxy 9Z 12Z octadecedienyl CoA in the cytosol_14. 3 hydroxyacyl CoA dehydratase  3 hydroxy  9Z 12Z  octadec dienyl CoA, encoded by HLV39_RS04235 or HLV39_RS03725.
- S 3 hydroxy 9Z 12Z octadecedienyl CoA => H2O + Trans cis cis octadeca 2 9 12 trienoyl CoA in the cytosol_14. 3 hydroxyacyl CoA dehydratase  3 hydroxy  9Z 12Z  octadec dienyl CoA, encoded by HLV39_RS04235 or HLV39_RS03725.
- NAD+ + S 3 hydroxy 9Z 12Z octadecedienyl CoA => H+ + NADH + 3 oxo 9Z 12Z octadec dienyl CoA in the cytosol_14. 3 hydroxyacyl CoA dehydrogenase  3 oxo  9Z 12Z  octadec dienyl CoA, encoded by HLV39_RS04235 or HLV39_RS12780.
- CoA + 3 oxo 9Z 12Z octadec dienyl CoA => Acetyl-CoA + Cis cis hexadec 7 10 dienoyl CoA in the cytosol_14. Acetyl CoA C acyltransferase  cis cis hexadec 7 10 dienoyl CoA, encoded by HLV39_RS04230.
- FAD + Cis cis hexadec 7 10 dienoyl CoA => FADH2 + Trans cis cis hexadeca 2 7 10 trienoyl CoA in the cytosol_14. Acyl CoA dehydrogenase  cis cis hexadec 7 10 dienoyl CoA, encoded by HLV39_RS01875.
- FADH2 + Trans cis cis hexadeca 2 7 10 trienoyl CoA => FAD + Cis cis hexadec 7 10 dienoyl CoA in the cytosol_14. Acyl CoA dehydrogenase  cis cis hexadec 7 10 dienoyl CoA, encoded by HLV39_RS01875.
- H2O + Trans cis cis hexadeca 2 7 10 trienoyl CoA => 3-hydroxy-(7Z,10Z)-hexadecadienoyl-CoA in the cytosol_14. 3 hydroxyacyl CoA dehydratase  3 hydroxy  7Z 10Z  hexadec dienyl CoA, encoded by HLV39_RS04235 or HLV39_RS03725.
- 3-hydroxy-(7Z,10Z)-hexadecadienoyl-CoA => H2O + Trans cis cis hexadeca 2 7 10 trienoyl CoA in the cytosol_14. 3 hydroxyacyl CoA dehydratase  3 hydroxy  7Z 10Z  hexadec dienyl CoA, encoded by HLV39_RS04235 or HLV39_RS03725.
- NAD+ + 3-hydroxy-(7Z,10Z)-hexadecadienoyl-CoA => H+ + NADH + 3-oxo-(7Z,10Z)-hexadecadienoyl-CoA in the cytosol_14. 3 hydroxyacyl CoA dehydrogenase  3 oxo  7Z 10Z  hexadec dienyl CoA, encoded by HLV39_RS04235 or HLV39_RS12780.
- CoA + 3-oxo-(7Z,10Z)-hexadecadienoyl-CoA => Acetyl-CoA + Cis cis tetradec 5 8 dienoyl CoA in the cytosol_14. Acetyl CoA C acyltransferase  cis cis tetradec 5 8 dienoyl CoA, encoded by HLV39_RS04230.
- FAD + Cis cis tetradec 5 8 dienoyl CoA => FADH2 + Trans cis cis tetradec 2 5 8 trienoyl CoA in the cytosol_14. Acyl CoA dehydrogenase  cis cis tetradec 5 8 dienoyl CoA, encoded by HLV39_RS01875.
- FADH2 + Trans cis cis tetradec 2 5 8 trienoyl CoA => FAD + Cis cis tetradec 5 8 dienoyl CoA in the cytosol_14. Acyl CoA dehydrogenase  cis cis tetradec 5 8 dienoyl CoA, encoded by HLV39_RS01875.
- H2O + Trans cis cis tetradec 2 5 8 trienoyl CoA => S 3 hydroxy 5Z 8Z tetradecedienyl CoA in the cytosol_14. 3 hydroxyacyl CoA dehydratase  3 hydroxy  5Z 8Z  tetradec dienyl CoA, encoded by HLV39_RS04235 or HLV39_RS03725.
- S 3 hydroxy 5Z 8Z tetradecedienyl CoA => H2O + Trans cis cis tetradec 2 5 8 trienoyl CoA in the cytosol_14. 3 hydroxyacyl CoA dehydratase  3 hydroxy  5Z 8Z  tetradec dienyl CoA, encoded by HLV39_RS04235 or HLV39_RS03725.
- H2O + Trans cis cis tetradec 2 5 8 trienoyl CoA => 3 hydroxy 5Z 8Z tetradecedienyl CoA in the cytosol_14. 3 hydroxyacyl Coa dehydratase   3R  3 hydroxy 5Z 8Z  tetradecedienyl CoA, encoded by HLV39_RS09945.
- 3 hydroxy 5Z 8Z tetradecedienyl CoA => H2O + Trans cis cis tetradec 2 5 8 trienoyl CoA in the cytosol_14. 3 hydroxyacyl Coa dehydratase   3R  3 hydroxy 5Z 8Z  tetradecedienyl CoA, encoded by HLV39_RS09945.
- H2O + 3 hydroxy 5Z 8Z tetradecedienyl CoA => H+ + 3 hydroxy 5Z 8Z tetradecedienic acid + CoA in the cytosol_14. R hydroxy acyl CoA thioesterase  C142, encoded by HLV39_RS01170.
- 3 hydroxy 5Z 8Z tetradecedienic acid + ATP + CoA => Diphosphate + AMP + 3 hydroxy 5Z 8Z tetradecedienyl CoA in the cytosol_14. R 3 Hydroxyacid Acyl CoA Synthetase  C142, encoded by HLV39_RS02910 or HLV39_RS06845.
- NAD+ + S 3 hydroxy 5Z 8Z tetradecedienyl CoA => H+ + NADH + 3 oxo 5Z 8Z tetradec dienyl CoA in the cytosol_14. 3 hydroxyacyl CoA dehydrogenase  3 oxo  5Z 8Z  tetradec dienyl CoA, encoded by HLV39_RS04235 or HLV39_RS12780.
- CoA + 3 oxo 5Z 8Z tetradec dienyl CoA => Acetyl-CoA + Cis cis dodedec 3 6 dienoyl CoA in the cytosol_14. Acetyl CoA C acyltransferase  cis cis dodedec 3 6 dienoyl CoA, encoded by HLV39_RS04230.
- ADPribose C15H21N5O14P2 + H2O => 2 H+ + Alpha-D-Ribose 5-phosphate + AMP in the cytosol_14. ADPribose diphosphatase, encoded by HLV39_RS02345 or HLV39_RS14400.
- Ferricytochrome c + Ferrocytochrome c C42H53FeN8O6S2 => Ferrocytochrome C + Ferricytochrome b in the cytosol_14. Cytochrome b Cytochrome c electron transfer, encoded by HLV39_RS02530.
- Ferrocytochrome C + Ferricytochrome b => Ferricytochrome c + Ferrocytochrome c C42H53FeN8O6S2 in the cytosol_14. Cytochrome b Cytochrome c electron transfer, encoded by HLV39_RS02530.
- H+ + Meso-2,6-Diaminoheptanedioate => L-Lysine + CO2 in the cytosol_14. Diaminopimelate decarboxylase, encoded by HLV39_RS15075.
- LL-2,6-Diaminoheptanedioate => Meso-2,6-Diaminoheptanedioate in the cytosol_14. Diaminopimelate epimerase, encoded by HLV39_RS15080.
- NADP+ + Meso-2,6-Diaminoheptanedioate + H2O => H+ + L-2-Amino-6-oxopimelate-c0 + Ammonia + NADPH in the cytosol_14. meso-2,6-diaminoheptanedioate:NADP+ oxidoreductase (deaminating), encoded by HLV39_RS14070.
- L-2-Amino-6-oxopimelate-c0 => H+ + 2,3,4,5-Tetrahydrodipicolinate + H2O in the cytosol_14. R04336_c, no gene assigned.
- H+ + L-2-Amino-6-oxopimelate-c0 + Ammonia + NADPH => NADP+ + Meso-2,6-Diaminoheptanedioate + H2O in the cytosol_14. meso-2,6-diaminoheptanedioate:NADP+ oxidoreductase (deaminating), encoded by HLV39_RS14070.
- Meso-2,6-Diaminoheptanedioate => LL-2,6-Diaminoheptanedioate in the cytosol_14. Diaminopimelate epimerase, encoded by HLV39_RS15080.
- NAD+ + N-Lipoyl gcvh-L protein => Nicotinamide + N-Lipoyl ADP-ribose gcvh-L protein in the cytosol_14. GcvH-L complex ADP ribosylation, no gene assigned.
- H2O + N-Lipoyl ADP-ribose gcvh-L protein => H+ + ADPribose C15H21N5O14P2 + N-Lipoyl gcvh-L protein in the cytosol_14. GcvH-L complex reverse ADP ribosylation, encoded by HLV39_RS13355.
- L-alanine-L-glutamate + H2O => L-Alanine + L-Glutamate in the cytosol_14. L-alanyl-gamma-L-glutamate peptidase, encoded by HLV39_RS04940 or HLV39_RS12580.
- D-Sorbitol + NAD+ => H+ + NADH + D-Fructose in the cytosol_14. D sorbitol dehydrogenase  D fructose producing, encoded by HLV39_RS09790.